One subsystem of Sinorhizobium_meliloti_1021_SEED_model (Unsaif/metabolic_modelling_advancements), a genome-scale metabolic model of Sinorhizobium meliloti 1021: 3 reactions and 1 gene.
The model file names no subsystems; reactions are grouped by the subsystem or pathway that their identifiers have in BiGG, VMH, KEGG or MetaCyc, so a group may be only a fragment of its pathway.

1. salicylate,NADH:oxygen oxidoreductase, EC 1.14.13.1
   2 H + NADH + 4-Hydroxymethylsalicylate + O2 => H2O + CO2 + NAD + 4-Hydroxymethylcatechol  (cytosol)
   Genes: smc02116

2. salicylate,NADH:oxygen oxidoreductase, EC 1.14.13.1
   2 H + m-Cresotic acid + NADH + O2 => H2O + CO2 + NAD + 4 Methylcatechol  (cytosol)
   Genes: smc02116

3. salicylate,NADH:oxygen oxidoreductase, EC 1.14.13.1
   2 H + NADH + 3-Methylsalicylate + O2 => 3 Methylcatechol + NAD + H2O + CO2  (cytosol)
   Genes: smc02116

Subsystem: Naphthalene degradation